AGORA 1.03 Brevibacterium casei S18: Benzoate degradation
Organism: Brevibacterium casei S18
7 reactions and 11 genes.

1. 2-Oxo-2,5-dihydrofuran-5-acetate delta3-delat2-isomerase
   Muconolactone <=> 5-Oxo-4,5-dihydrofuran-2-acetate  (cytosol)
   Genes: g.25726.CDS.2537

2. 3-oxoadipate enol-lactone hydrolase, EC 3.1.1.24
   5-Oxo-4,5-dihydrofuran-2-acetate + Water => 3-Oxoadipate + proton  (cytosol)
   Genes: g.25726.CDS.1600 or g.25726.CDS.937 or g.25726.CDS.213 or g.25726.CDS.2176

3. protocatechuate 3,4-dioxygenase
   Protocatechuate + O2 <=> 3-Carboxy-cis,cis-muconate + 2 proton  (cytosol)
   Genes: g.25726.CDS.1183 or g.25726.CDS.1424

4. 2-Carboxy-2,5-dihydro-5-oxofuran-2-acetate lyase (decyclizing)
   2-Carboxy-2,5-dihydro-5-oxofuran-2-acetate <=> 3-Carboxy-cis,cis-muconate + proton  (cytosol)
   Genes: g.25726.CDS.1544

5. catechol 1,2-dioxygenase, EC 1.13.11.1
   Catechol + O2 => cis,cis-Muconate + proton  (cytosol)
   Genes: g.25726.CDS.2879 or g.25726.CDS.2879

6. muconate cycloisomerase, EC 5.5.1.1
   cis,cis-Muconate + proton <=> mucolactone  (cytosol)
   Genes: g.25726.CDS.2599

7. 4-carboxymuconolactone decarboxylase, EC 4.1.1.44
   2-Carboxy-2,5-dihydro-5-oxofuran-2-acetate + proton => 5-Oxo-4,5-dihydrofuran-2-acetate + carbon dioxide  (cytosol)
   Genes: g.25726.CDS.1736